# Folate transport and metabolism - Bacillus sp. 1s-1
KEGG pathway bacj04981
Organism: Bacillus sp. 1s-1 (Prokaryotes > Bacteria > Bacilli > Bacillus)
The steps and any description are KEGG's general ones. This genome's genes are matched to them by orthology.
Only part of this genome's gene assignments is listed here.
Class: Organismal Systems > Digestive system

[Genes]
* metH (CJO35_06090): 5-methyltetrahydrofolate--homocysteine methyltransferase [K00548; EC 2.1.1.13]
